Pathway: Two-component system - Bifidobacterium longum subsp. longum JDM301
KEGG pathway bll02020
Organism: Bifidobacterium longum subsp. longum JDM301 (Prokaryotes > Bacteria > Actinomycetota > Bifidobacterium)
Genes are placed on KEGG's reference pathway by orthology. The organism may not use every step.
Class: Environmental Information Processing > Signal transduction

## Interactions and regulation (reference wiring, genes placed by orthology)
- Orthophosphate is linked to BLJ_0343 [senX3]/BLJ_1666 [senX3] (relation type not given).
- BLJ_0343 [senX3]/BLJ_1666 [senX3] activates BLJ_0344 [regX3] by phosphorylation.
- BLJ_0344 [regX3] induces expression of BLJ_0122 [ALP], BLJ_0345 [pstS] and BLJ_0343 [senX3]/BLJ_1666 [senX3].
- BLJ_1443 [mtrB] activates BLJ_1444 [mtrA] by phosphorylation.
- BLJ_1444 [mtrA] induces expression of dnaA.
- BLJ_0222 [glnD] activates BLJ_0221 [glnB].

## Genes
- BLJ_0222: (Protein-PII) uridylyltransferase [K00990; EC 2.7.7.59]
- BLJ_0122: Alkaline phosphatase [K01077; EC 3.1.3.1]
- BLJ_0624: glutamine synthetase, type I [K01915; EC 6.3.1.2]
- BLJ_1324: glutamine synthetase, type I [K01915; EC 6.3.1.2]
- BLJ_0345: phosphate ABC transporter, periplasmic phosphate-binding protein [K02040]
- BLJ_0136: type II secretion system protein E [K02283; EC 7.4.2.8]
- dnaA (BLJ_0001): chromosomal replication initiator protein DnaA [K02313]
- BLJ_0221: nitrogen regulatory protein P-II 1 [K04751]
- BLJ_1443: histidine kinase sensor of two-component system [K07654; EC 2.7.13.3]
- BLJ_1444: two-component system, OmpR family, response regulator MtrA [K07670]
- BLJ_0343: histidine kinase [K07768; EC 2.7.13.3]
- BLJ_1666: histidine kinase [K07768; EC 2.7.13.3]
- BLJ_0344: two-component system, OmpR family, response regulator RegX3 [K07776]
- BLJ_0028: major facilitator superfamily MFS_1 [K08177]
- BLJ_0080: putative serine protease PepD [K08372; EC 3.4.21.-]
- BLJ_0448: CRP/FNR family transcriptional regulator, cyclic AMP receptor protein [K10914]
- BLJ_0137: tight adherence protein B [K12510]
- BLJ_0138: tight adherence protein C [K12511]
- BLJ_1656: protein tyrosine phosphatase [K25307; EC 3.1.3.48]
